# Cardiolipin Biosynthesis CL(20:4(5Z,8Z,11Z,14Z)/18:2(9Z,12Z)/18:4(6Z,9Z,12Z,15Z)/22:5(4Z,7Z,10Z,13Z,16Z)) (SMP0324951)

Organism: Mus musculus
Category: Metabolite Pathway / Metabolic

## Description
Cardiolipin (CL) is an important component of the inner mitochondrial membrane where it constitutes about 20% of the total lipid composition. It is essential for the optimal function of numerous enzymes that are involved in mitochondrial energy metabolism (Wikipedia). Cardiolipin biosynthesis occurs mainly in the mitochondria, but there also exists an alternative synthesis route for CDP-diacylglycerol that takes place in the endoplasmic reticulum. This second route may supplement this pathway. All membrane-localized enzymes are coloured dark green in the image. First, dihydroxyacetone phosphate (or glycerone phosphate) from glycolysis is used by the cytosolic enzyme glycerol-3-phosphate dehydrogenase [NAD(+)] to synthesize sn-glycerol 3-phosphate. Second, the mitochondrial outer membrane enzyme glycerol-3-phosphate acyltransferase esterifies an acyl-group to the sn-1 position of sn-glycerol 3-phosphate to form 1-acyl-sn-glycerol 3-phosphate (lysophosphatidic acid or LPA). Third, the enzyme 1-acyl-sn-glycerol-3-phosphate acyltransferase converts LPA into phosphatidic acid (PA or 1,2-diacyl-sn-glycerol 3-phosphate) by esterifying an acyl-group to the sn-2 position of the glycerol backbone. PA is then transferred to the inner mitochondrial membrane to continue cardiolipin synthesis. Fourth, magnesium-dependent phosphatidate cytidylyltransferase catalyzes the conversion of PA into CDP-diacylglycerol. Fifth, CDP-diacylglycerol--glycerol-3-phosphate 3-phosphatidyltransferase synthesizes phosphatidylglycerophosphate (PGP). Sixth, phosphatidylglycerophosphatase and protein-tyrosine phosphatase dephosphorylates PGP to form phosphatidylglycerol (PG). Last, cardiolipin synthase catalyzes the synthesis of cardiolipin by transferring a phosphatidyl group from a second CDP-diacylglycerol to PG. It requires a divalent metal cation cofactor.

## References
PMID 3027100, PMID 3755721, PMID 3015943, PMID 1721057, PMID 16682971, PMID 16141072